Glycolysis / Gluconeogenesis in an organism or community that the file does not name
Subsystem of bin40.fa_assembly.RAST.mdl (vicru93/Community-scale-metabolic-modelling-in-AD), a genome-scale metabolic model of an organism or community that the file does not name. It holds 18 reactions and 42 genes.
The model file names no subsystems; reactions are grouped by the subsystem or pathway that their identifiers have in BiGG, VMH, KEGG or MetaCyc, so a group may be only a fragment of its pathway.

reaction | equation | compartment | EC | gene rule | PMID
rxn00781_c0: D-Glyceraldehyde-3-phosphate:NAD+ oxidoreductase(phosphorylating) | NAD + Phosphate + Glyceraldehyde3-phosphate <-> NADH + H+ + 1,3-Bisphospho-D-glycerate | cytosol | 1.2.1.12, 1.2.1.59 | bin40.fa_assembly.RAST.CDS.146_mRNA and bin40.fa_assembly.RAST.CDS.146 | -
rxn01100_c0: ATP:3-phospho-D-glycerate 1-phosphotransferase | ATP + 3-Phosphoglycerate <-> ADP + 1,3-Bisphospho-D-glycerate | cytosol | 2.7.2.3 | bin40.fa_assembly.RAST.CDS.147_mRNA and bin40.fa_assembly.RAST.CDS.147 | -
rxn01103_c0: 3-Phospho-D-glyceroyl phosphate phosphohydrolase | H2O + 1,3-Bisphospho-D-glycerate -> Phosphate + H+ + 3-Phosphoglycerate | cytosol | 3.6.1.7 | bin40.fa_assembly.RAST.CDS.2449 and bin40.fa_assembly.RAST.CDS.1917_mRNA and bin40.fa_assembly.RAST.CDS.1917 and bin40.fa_assembly.RAST.CDS.1427 | -
rxn01106_c0: 2-Phospho-D-glycerate 2,3-phosphomutase | 2-Phospho-D-glycerate <-> 3-Phosphoglycerate | cytosol | 5.4.2.11, 5.4.2.1, 5.4.2.12 | bin40.fa_assembly.RAST.CDS.2052 and bin40.fa_assembly.RAST.CDS.2052_mRNA | -
rxn00305_c0: GTP:oxaloacetate carboxy-lyase (adding GTP;phosphoenolpyruvate-forming) | Oxaloacetate + GTP -> CO2 + GDP + Phosphoenolpyruvate | cytosol | 4.1.1.32 | bin40.fa_assembly.RAST.CDS.2899 and bin40.fa_assembly.RAST.CDS.2899_mRNA | -
rxn00148_c0: ATP:pyruvate 2-O-phosphotransferase | ADP + Phosphoenolpyruvate + H+ -> ATP + Pyruvate | cytosol | 2.7.1.40 | bin40.fa_assembly.RAST.CDS.3271_mRNA and bin40.fa_assembly.RAST.CDS.3271 | -
rxn00499_c0: (S)-Lactate:NAD+ oxidoreductase | NAD + L-Lactate <-> NADH + Pyruvate + H+ | cytosol | 1.1.1.27 | bin40.fa_assembly.RAST.CDS.1175_mRNA and bin40.fa_assembly.RAST.CDS.1175 | -
rxn00011_c0: pyruvate:thiamin diphosphate acetaldehydetransferase (decarboxylating) | Pyruvate + TPP + H+ -> CO2 + 2-Hydroxyethyl-ThPP | cytosol | 4.1.1.1, 1.2.4.1, 2.2.1.6 | (bin40.fa_assembly.RAST.CDS.537 and bin40.fa_assembly.RAST.CDS.537_mRNA) or (bin40.fa_assembly.RAST.CDS.589 and bin40.fa_assembly.RAST.CDS.589_mRNA) or (bin40.fa_assembly.RAST.CDS.588 and bin40.fa_assembly.RAST.CDS.588_mRNA) | -
rxn02342_c0: 2-(alpha-Hydroxyethyl)thiamine diphosphate:lipoamide | Lipoamide + 2-Hydroxyethyl-ThPP -> TPP + S-Acetyldihydrolipoamide | cytosol | 1.2.4.1 | bin40.fa_assembly.RAST.CDS.537 and bin40.fa_assembly.RAST.CDS.537_mRNA | -
rxn13974_c0: pyruvate:ferredoxin 2-oxidoreductase (CoA-acetylating) | CoA + Pyruvate + 2 Oxidizedferredoxin -> CO2 + Acetyl-CoA + H+ + 2 Reducedferredoxin | cytosol | 1.2.7.1, 1.2.7.- | bin40.fa_assembly.RAST.CDS.3106 or (bin40.fa_assembly.RAST.CDS.3106 and bin40.fa_assembly.RAST.CDS.1100) or (bin40.fa_assembly.RAST.CDS.3105 and bin40.fa_assembly.RAST.CDS.2837) | -
rxn00747_c0: D-glyceraldehyde-3-phosphate aldose-ketose-isomerase | Glyceraldehyde3-phosphate <-> Glycerone-phosphate | cytosol | 5.3.1.1 | bin40.fa_assembly.RAST.CDS.148 and bin40.fa_assembly.RAST.CDS.148_mRNA | -
rxn08615_c0: glycogen synthase (ADPGlc) | ADPglucose + glycogen(n-1) <-> ADP + Glycogen | cytosol | 2.4.1.21 | bin40.fa_assembly.RAST.CDS.2253 and bin40.fa_assembly.RAST.CDS.2253_mRNA | -
rxn00543_c0: Ethanol:NAD+ oxidoreductase | NAD + Ethanol <-> NADH + H+ + Acetaldehyde | cytosol | 1.1.1.71, 1.1.1.1 | bin40.fa_assembly.RAST.CDS.3238 and bin40.fa_assembly.RAST.CDS.3238_mRNA | -
rxn00175_c0: Acetate:CoA ligase (AMP-forming) | ATP + CoA + Acetate -> PPi + AMP + Acetyl-CoA + H+ | cytosol | 6.2.1.1 | bin40.fa_assembly.RAST.CDS.592_mRNA and bin40.fa_assembly.RAST.CDS.592 | -
rxn00704_c0: alpha-D-Glucose 1-phosphate 1,6-phosphomutase | Glucose-1-phosphate <-> D-glucose-6-phosphate | cytosol | 5.4.2.2, 5.4.2.5 | bin40.fa_assembly.RAST.CDS.956 and bin40.fa_assembly.RAST.CDS.956_mRNA | -
rxn00558_c0: D-glucose-6-phosphate aldose-ketose-isomerase | D-glucose-6-phosphate <-> D-fructose-6-phosphate | cytosol | 5.3.1.9 | bin40.fa_assembly.RAST.CDS.2057 and bin40.fa_assembly.RAST.CDS.2589_mRNA and bin40.fa_assembly.RAST.CDS.2589 and bin40.fa_assembly.RAST.CDS.2057_mRNA | -
rxn15249_c0: ATP:alpha-D-glucose 6-phosphotransferase | ATP + ALPHA-D-GLUCOSE <-> ADP + H+ + 6-O-phosphonato-alpha-D-glucopyranose | cytosol | 2.7.1.2, 2.7.1.1 | bin40.fa_assembly.RAST.CDS.2311 and bin40.fa_assembly.RAST.CDS.2311_mRNA | -
rxn20583_c0: phosphoglucose mutase | Glucose-1-phosphate <-> 6-O-phosphonato-alpha-D-glucopyranose | cytosol | 5.4.2.2 | bin40.fa_assembly.RAST.CDS.956 and bin40.fa_assembly.RAST.CDS.956_mRNA | -

Genes: bin40.fa_assembly.RAST.CDS.537, bin40.fa_assembly.RAST.CDS.537_mRNA, bin40.fa_assembly.RAST.CDS.3271_mRNA, bin40.fa_assembly.RAST.CDS.3271, bin40.fa_assembly.RAST.CDS.146_mRNA, bin40.fa_assembly.RAST.CDS.146, bin40.fa_assembly.RAST.CDS.2899, bin40.fa_assembly.RAST.CDS.2899_mRNA, bin40.fa_assembly.RAST.CDS.1175_mRNA, bin40.fa_assembly.RAST.CDS.1175, bin40.fa_assembly.RAST.CDS.148, bin40.fa_assembly.RAST.CDS.148_mRNA, bin40.fa_assembly.RAST.CDS.2253, bin40.fa_assembly.RAST.CDS.2253_mRNA, bin40.fa_assembly.RAST.CDS.147_mRNA, bin40.fa_assembly.RAST.CDS.147, bin40.fa_assembly.RAST.CDS.2052, bin40.fa_assembly.RAST.CDS.2052_mRNA, bin40.fa_assembly.RAST.CDS.2449, bin40.fa_assembly.RAST.CDS.1917_mRNA, bin40.fa_assembly.RAST.CDS.1917, bin40.fa_assembly.RAST.CDS.1427, bin40.fa_assembly.RAST.CDS.3238, bin40.fa_assembly.RAST.CDS.3238_mRNA, bin40.fa_assembly.RAST.CDS.589, bin40.fa_assembly.RAST.CDS.589_mRNA, bin40.fa_assembly.RAST.CDS.588, bin40.fa_assembly.RAST.CDS.588_mRNA, bin40.fa_assembly.RAST.CDS.592_mRNA, bin40.fa_assembly.RAST.CDS.592, bin40.fa_assembly.RAST.CDS.956, bin40.fa_assembly.RAST.CDS.956_mRNA, bin40.fa_assembly.RAST.CDS.2057, bin40.fa_assembly.RAST.CDS.2589_mRNA, bin40.fa_assembly.RAST.CDS.2589, bin40.fa_assembly.RAST.CDS.2057_mRNA, bin40.fa_assembly.RAST.CDS.3106, bin40.fa_assembly.RAST.CDS.1100, bin40.fa_assembly.RAST.CDS.3105, bin40.fa_assembly.RAST.CDS.2837, bin40.fa_assembly.RAST.CDS.2311, bin40.fa_assembly.RAST.CDS.2311_mRNA